Cofactor and Prosthetic Group Metabolism in an organism or community that the file does not name
Subsystem of LF_bin_27_pep (JianfengLiu1/Biohydrogen_GEMs_iMeta), a genome-scale metabolic model of an organism or community that the file does not name. It holds 9 reactions and 4 genes.
The model file names no subsystems; reactions are grouped by the subsystem or pathway that their identifiers have in BiGG, VMH, KEGG or MetaCyc, so a group may be only a fragment of its pathway.

reaction | equation | compartment | EC | gene rule | PMID
4HTHRS_1: 4-Hydroxy-L-threonine synthase | H2O + O-Phospho-4-hydroxy-L-threonine => 4-Hydroxy-L-threonine + Phosphate | cytosol | - | LF_bin_27_GM001412 | -
NP1_1: Nucleotide phosphatase | Nicotinate D-ribonucleoside + Phosphate <=> Nicotinate + Alpha-D-Ribose 1-phosphate + H+ | cytosol | - | - | -
PPNCL2_1: Phosphopantothenate-cysteine ligase | D-4'-Phosphopantothenate + CTP + L-Cysteine => N-((R)-4-Phosphopantothenoyl)-L-cysteine + CMP + Diphosphate + H+ | cytosol | - | - | -
SMIA1: Staphyloferrin A Mediated Iron Acquisition | Fe2+ + Staphyloferrin A <=> Iron bound extracellular staphyloferrin A | extracellular space | - | LF_bin_27_GM001441 | -
SMIB1: Staphyloferrin B Mediated Iron Acquisition | Fe2+ + Staphyloferrin B <=> Iron bound extracellular staphyloferrin B | extracellular space | - | LF_bin_27_GM001441 | -
THIORDXi: Hydrogen peroxide reductase (thioredoxin) | Hydrogen peroxide + Reduced thioredoxin => 2 H2O + Oxidized thioredoxin | cytosol | 1.11.1.15, 1.11.1.16 | LF_bin_27_GM001510 | -
GCCa_1: Glycine-cleavage complex | GcvH N6-(lipoyl)lysine + Glycine + H+ => CO2 + S-Aminomethyldihydrolipoylprotein (gcvH) | cytosol | - | LF_bin_27_GM001330 | -
GCCb_1: Glycine cleavage complex | S-Aminomethyldihydrolipoylprotein (gcvH) + 5,6,7,8-Tetrahydrofolate => Dihydrolipolprotein (gcvH) + 5,10-Methylenetetrahydrofolate + Ammonium | cytosol | - | LF_bin_27_GM001330 | -
GCCc_1: Glycine-cleavage complex | Dihydrolipolprotein (gcvH) + NAD+ <=> GcvH N6-(lipoyl)lysine + H+ + NADH | cytosol | - | LF_bin_27_GM001330 | -

Genes: LF_bin_27_GM001412, LF_bin_27_GM001330, LF_bin_27_GM001441, LF_bin_27_GM001510